AGORA2 Streptococcus agalactiae CCUG 17336: Pyrimidine synthesis
Organism: Streptococcus agalactiae CCUG 17336
22 reactions and 21 genes.

- 2 ATP + L-glutamine + H2O + Bicarbonate → 2 ADP + Carbamoyl phosphate + L-glutamate + 2 H+ + phosphate in the cytosol. Carbamoyl-Phosphate Synthase (Glutamine-Hydrolysing) (EC 6.3.5.5), encoded by 1105253.3.1865_4.peg or 1105253.3.1866_1.peg or 1105253.3.883_4.peg or 1105253.3.884_1.peg. Rhea 18636; KEGG R00575; MetaNetX MNXR96485.
- L-aspartate + Carbamoyl phosphate → N-Carbamoyl-L-aspartate + H+ + phosphate in the cytosol. aspartate carbamoyltransferase (EC 2.1.3.2), encoded by 1105253.3.1864_5.peg or 1105253.3.2044_5.peg. Rhea 20016; KEGG R01397; MetaNetX MNXR96080.
- (S)-dihydroorotate + H2O ⇌ N-Carbamoyl-L-aspartate + H+ in the cytosol. Dihydroorotase (EC 3.5.2.3), encoded by 1105253.3.1862_6.peg or 1105253.3.1863_6.peg. Rhea 24299; KEGG R01993; MetaNetX MNXR97428.
- ATP + L-glutamine + H2O + UTP → ADP + CTP + L-glutamate + 2 H+ + phosphate in the cytosol. CTP Synthase (Glutamine) (EC 6.3.4.2), encoded by 1105253.3.1997_19.peg. Rhea 26429; KEGG R00573; MetaNetX MNXR96945.
- (S)-dihydroorotate + Fumarate → Orotate + Succinate in the cytosol. Fumarate dependent DHORD (EC 1.3.98.1), encoded by 1105253.3.1224_9.peg.
- Orotate + 5-Phospho-alpha-D-ribose 1-diphosphate → Orotidine 5-phosphate + Diphosphate in the cytosol. Orotidine-5-phosphate pyrophosphate phosphoribosyltransferase (EC 2.4.2.10), encoded by 1105253.3.1861_13.peg. MetaNetX MNXR69599.
- H+ + Orotidine 5-phosphate → CO2 + UMP in the cytosol. Orotidine-5-Phosphate Decarboxylase (EC 4.1.1.23), encoded by 1105253.3.1860_14.peg. Rhea 11599; KEGG R00965; MetaNetX MNXR102190.
- ATP + Uridine → ADP + H+ + UMP in the cytosol. Uridine Kinase (ATP:Uridine) (EC 2.7.1.213, 2.7.1.48), encoded by SAG0050_RS114000 or WP_001227819.1. KEGG R00964; MetaNetX MNXR105162.
- Cytidine + dCTP → CMP + dCDP + H+ in the cytosol. cytidine kinase (dCTP:Cytidine) (EC 2.7.1.48), encoded by SAG0050_RS114000. MetaNetX MNXR73903.
- Cytidine + dUTP → CMP + dUDP + H+ in the cytosol. cytidine kinase (dUTP:Cytidine) (EC 2.7.1.48), encoded by SAG0050_RS114000. MetaNetX MNXR73904.
- Cytidine + dATP → CMP + dADP + H+ in the cytosol. cytidine kinase (dATP:Cytidine) (EC 2.7.1.48), encoded by SAG0050_RS114000. MetaNetX MNXR59265.
- Cytidine + dGTP → CMP + dGDP + H+ in the cytosol. cytidine kinase (dGTP:Cytidine) (EC 2.7.1.48), encoded by SAG0050_RS114000. MetaNetX MNXR73843.
- Cytidine + dTTP → CMP + dTDP + H+ in the cytosol. cytidine kinase (dTTP:Cytidine) (EC 2.7.1.48), encoded by SAG0050_RS114000. MetaNetX MNXR73844.
- GTP + Uridine → GDP + H+ + UMP in the cytosol. uridine kinase (GTP:Uridine) (EC 2.7.1.48), encoded by SAG0050_RS114000 or WP_001227819.1. KEGG R00968; MetaNetX MNXR105163.
- ITP(3-) + Uridine → H+ + IDP(3-) + UMP in the cytosol. uridine kinase (ITP:Uridine) (EC 2.7.1.48), encoded by SAG0050_RS114000 or WP_001227819.1. KEGG R00970; MetaNetX MNXR105164.
- Uridine + UTP → H+ + UDP + UMP in the cytosol. uridine kinase (UTP:Uridine) (EC 2.7.1.48), encoded by SAG0050_RS114000. MetaNetX MNXR73712.
- dCTP + Uridine → dCDP + H+ + UMP in the cytosol. uridine kinase (dCTP:Uridine) (EC 2.7.1.48), encoded by SAG0050_RS114000. MetaNetX MNXR73895.
- dUTP + Uridine → dUDP + H+ + UMP in the cytosol. uridine kinase (dUTP:Uridine) (EC 2.7.1.48), encoded by SAG0050_RS114000. MetaNetX MNXR73896.
- dATP + Uridine → dADP + H+ + UMP in the cytosol. uridine kinase (dATP:Uridine) (EC 2.7.1.48), encoded by SAG0050_RS114000. MetaNetX MNXR59266.
- dGTP + Uridine → dGDP + H+ + UMP in the cytosol. uridine kinase (dGTP:Uridine) (EC 2.7.1.48), encoded by SAG0050_RS114000. MetaNetX MNXR73814.
- dTTP + Uridine → dTDP + H+ + UMP in the cytosol. uridine kinase (dTTP:Uridine) (EC 2.7.1.48), encoded by SAG0050_RS114000. MetaNetX MNXR73845.
- alpha-D-Ribose 5-phosphate + uracil ⇌ H2O + Pseudouridine 5-phosphate in the cytosol. yUMP synthetase (EC 4.2.1.70), encoded by (SAG0050_RS111785 and SAG0050_RS111295) or (unknown gene and (WP_001222207.1 or SAG0050_RS118460) and (SAG0050_RS114120 or SAG0050_RS115605) and SAG0050_RS116565 and unknown genes. MetaNetX MNXR70083.

Genes: 1105253.3.1864_5.peg, 1105253.3.2044_5.peg, 1105253.3.1865_4.peg, 1105253.3.1866_1.peg, 1105253.3.883_4.peg, 1105253.3.884_1.peg, 1105253.3.1997_19.peg, 1105253.3.1224_9.peg, 1105253.3.1862_6.peg, 1105253.3.1863_6.peg, 1105253.3.1860_14.peg, 1105253.3.1861_13.peg, SAG0050_RS114000, WP_001227819.1, SAG0050_RS111785, SAG0050_RS111295, WP_001222207.1, SAG0050_RS118460, SAG0050_RS114120, SAG0050_RS115605, SAG0050_RS116565